Leucine Biosynthesis (SMP0395204)

Organism: Ureibacillus thermosphaericus str. Thermo-BF
Category: Metabolite Pathway / Metabolic
Propagated by homology from SMP0000831

Summary
Leucine biosynthesis involves a five-step conversion process starting with the valine precursor 2-keto-isovalerate interacting with acetyl-CoA and water through a 2-isopropylmalate synthase resulting in Coenzyme A, hydrogen Ion and 2-isopropylmalic acid. The latter compound reacts with isopropylmalate isomerase which dehydrates the compound resulting in a Isopropylmaleate. This compound reacts with water through a isopropylmalate isomerase resulting in 3-isopropylmalate. This compound interacts with a NAD-driven D-malate / 3-isopropylmalate dehydrogenase results in 2-isopropyl-3-oxosuccinate. This compound interacts spontaneously with hydrogen resulting in the release of carbon dioxide and ketoleucine. Ketoleucine interacts in a reversible reaction with L-glutamic acid through a branched-chain amino-acid aminotransferase resulting in Oxoglutaric acid and L-leucine. L-leucine can then be exported outside the cytoplasm through a transporter: L-amino acid efflux transporter. In the final step, ketoleucine can be catalyzed to form L-leucine by branched-chain amino-acid aminotransferase (IlvE) and tyrosine aminotransferase (TryB). L-Glutamic acid can also be transformed into oxoglutaric acid by these two enzymes. Tyrosine aminotransferase can be suppressed by lecuine, and inhibited by 2-keto-isovarlerate and its end product, tyrosine. 2-ketoisocaproate can not be introduced if 2-keto-isovarlerate inhibit TyrB and IlvE is absent.